Phenylalanine metabolism - Zymomonas mobilis subsp. mobilis ATCC 29191
KEGG pathway zmb00360
Organism: Zymomonas mobilis subsp. mobilis ATCC 29191 (Prokaryotes > Bacteria > Alphaproteobacteria > Zymomonas)
Genes are placed on KEGG's reference pathway by orthology. The organism may not use every step.
Class: Metabolism > Amino acid metabolism

[Reactions]
Phenylpyruvate <=> L-Phenylalanine. L-Phenylalanine + 2-Oxoglutarate <=> Phenylpyruvate + L-Glutamate (R00694, EC 2.6.1.1, 2.6.1.57, 2.6.1.9). Catalysed by aspartate aminotransferase: ZZ6_0904; histidinol-phosphate aminotransferase: ZZ6_0705, ZZ6_0834; aromatic-amino-acid transaminase: ZZ6_0364.
